TCA cycle VIII (Chlamydia) in an organism or community that the file does not name
Subsystem of filtered-Reactions.tbl (DriesClose/Validation-PaRMMoSaHN), a genome-scale metabolic model of an organism or community that the file does not name. It holds 7 reactions and 3 genes.

reaction | equation | compartment | EC | gene rule | PMID
L-Aspartate:2-oxoglutarate aminotransferase | 2-Oxoglutarate + L-Aspartate ⇌ L-Glutamate + Oxaloacetate | cytosol | 2.6.1.1 | MAHDIM_00625 or MAHDIM_01400 or MAHDIM_10410 | -
L-Phenylalanine:2-oxoglutarate aminotransferase | 2-Oxoglutarate + L-Phenylalanine ⇌ L-Glutamate + Phenylpyruvate | cytosol | 2.6.1.1, 2.6.1.57, 2.6.1.27 | MAHDIM_00625 or MAHDIM_01400 or MAHDIM_10410 | -
L-Tyrosine:2-oxoglutarate aminotransferase | 2-Oxoglutarate + L-Tyrosine ⇌ L-Glutamate + p-hydroxyphenylpyruvate | cytosol | 2.6.1.1 | MAHDIM_00625 or MAHDIM_01400 or MAHDIM_10410 | -
L-Cysteine:2-oxoglutarate aminotransferase | 2-Oxoglutarate + L-Cysteine ⇌ L-Glutamate + Mercaptopyruvate | cytosol | 2.6.1.1 | MAHDIM_00625 or MAHDIM_01400 or MAHDIM_10410 | -
L-Cysteate:2-oxoglutarate aminotransferase | 2-Oxoglutarate + L-Cysteate ⇌ L-Glutamate + 3-Sulfopyruvate | cytosol | 2.6.1.1 | MAHDIM_00625 or MAHDIM_01400 or MAHDIM_10410 | -
3-Sulfino-L-alanine:2-oxoglutarate aminotransferase | 2-Oxoglutarate + 3-Sulfinoalanine ⇌ L-Glutamate + 3-Sulfinopyruvate | cytosol | 2.6.1.1 | MAHDIM_00625 or MAHDIM_01400 or MAHDIM_10410 | -
L-erythro-4-Hydroxyglutamate:2-oxoglutarate aminotransferase | 2-Oxoglutarate + (2S,4R)-2-amino-4-hydroxypentanedioate ⇌ L-Glutamate + (2R)-2-hydroxy-4-oxopentanedioate | cytosol | 2.6.1.1 | MAHDIM_00625 or MAHDIM_01400 or MAHDIM_10410 | -

Genes: MAHDIM_00625, MAHDIM_01400, MAHDIM_10410